Methylglyoxal Metabolism in Anaerosporobacter mobilis DSM 15930
Subsystem of EMBL GEMs Anaerosporobacter mobilis DSM 15930, a genome-scale metabolic model of Anaerosporobacter mobilis DSM 15930. It holds 5 reactions and 7 genes.
The model file names no subsystems; reactions are grouped by the subsystem or pathway that their identifiers have in BiGG, VMH, KEGG or MetaCyc, so a group may be only a fragment of its pathway.

- Dihydroxyacetone phosphate → Methylglyoxal + Phosphate in the cytosol. Methylglyoxal synthase (EC 4.2.3.3), encoded by WP_073284173.1 or WP_073290597.1 (can also be spontaneous).
- H+ + Methylglyoxal + NADPH → Acetol + NADP+ in the cytosol. Aldose reductase (methylglyoxal) (EC 1.1.1.-), encoded by WP_073290944.1.
- H+ + Methylglyoxal + NADH → D-Lactaldehyde + NAD+ in the cytosol. D-Lactaldehyde:NAD+ 1-oxidoreductase (EC 1.1.1.79), encoded by WP_073283545.1.
- Reduced glutathione + Methylglyoxal → (R)-S-Lactoylglutathione in the cytosol. Lactoylglutathione lyase (EC 4.4.1.5), encoded by WP_073283142.1.
- H2O + (R)-S-Lactoylglutathione → Reduced glutathione + H+ + D-Lactate in the cytosol. Hydroxyacylglutathione hydrolase (EC 3.1.2.6), encoded by WP_073289485.1 or WP_073289982.1.

Genes: WP_073290944.1, WP_073289485.1, WP_073289982.1, WP_073283545.1, WP_073283142.1, WP_073284173.1, WP_073290597.1